A KEGG organism pathway
Organism: Clostridium botulinum A ATCC 3502 (Prokaryotes > Bacteria > Clostridia > Clostridium)
Derived from the reference map by orthology, which does not show that the pathway is active here.

Reactions:
- L-Glutamate => 4-Aminobutanoate. L-Glutamate <=> 4-Aminobutanoate + CO2 (R00261, EC 4.1.1.15). Catalysed by glutamate decarboxylase: gadA (CBO1917).
- L-Glutamate <=> Ammonia + 2-Oxoglutarate. L-Glutamate + NAD+ + H2O <=> 2-Oxoglutarate + Ammonia + NADH + H+ (R00243, EC 1.4.1.2). Catalysed by glutamate dehydrogenase: gluD (CBO1811).
- L-Glutamate <=> Ammonia + 2-Oxoglutarate. L-Glutamate + NADP+ + H2O <=> 2-Oxoglutarate + Ammonia + NADPH + H+ (R00248, EC 1.4.1.13). Catalysed by glutamate synthase (NADPH) small chain: gltD (CBO1645), CBO3304.
- L-Glutamine + 2-Oxoglutarate => L-Glutamate. 2 L-Glutamate + NADP+ <=> L-Glutamine + 2-Oxoglutarate + NADPH + H+ (R00114, EC 1.4.1.13). Catalysed by glutamate synthase (NADPH) small chain: gltD, CBO3304.
- L-Glutamate => L-Glutamine. ATP + L-Glutamate + Ammonia <=> ADP + Orthophosphate + L-Glutamine (R00253, EC 6.3.1.2). Catalysed by glutamine synthetase: glnA (CBO3563).
- L-Glutamine => Ammonia + L-Glutamate. L-Glutamine + H2O <=> L-Glutamate + Ammonia (R00256, EC 3.5.1.2, 6.3.5.5). Catalysed by glutaminase: glsA (CBO2808); carbamoyl-phosphate synthase large subunit: CBO2723.
- L-Glutamine => Carbamoyl phosphate. 2 ATP + L-Glutamine + HCO3- + H2O <=> 2 ADP + Orthophosphate + L-Glutamate + Carbamoyl phosphate (R00575, EC 6.3.5.5). Catalysed by carbamoyl-phosphate synthase large subunit: CBO2723.
- 2-Oxoglutaramate => 2-Oxoglutarate. 2-Oxoglutaramate + H2O <=> 2-Oxoglutarate + Ammonia (R00269, EC 3.5.1.3). Catalysed by omega-amidase: CBO1821.
- L-Glutamine => D-Glucosamine 6-phosphate. L-Glutamine + D-Fructose 6-phosphate <=> L-Glutamate + D-Glucosamine 6-phosphate (R00768, EC 2.6.1.16). Catalysed by glutamine---fructose-6-phosphate transaminase (isomerizing): glmS (CBO3410).
- L-Glutamine => 5-Phosphoribosylamine. 5-Phosphoribosylamine + Diphosphate + L-Glutamate <=> L-Glutamine + 5-Phospho-alpha-D-ribose 1-diphosphate + H2O (R01072, EC 2.4.2.14). Catalysed by amidophosphoribosyltransferase: purF (CBO2876), purF (CBO2913).
- 2-Oxosuccinamate => Oxaloacetate. 2-Oxosuccinamate + H2O <=> Oxaloacetate + Ammonia (R00348, EC 3.5.1.3). Catalysed by omega-amidase: CBO1821.
- L-Aspartate <=> Oxaloacetate. L-Aspartate + 2-Oxoglutarate <=> Oxaloacetate + L-Glutamate (R00355, EC 2.6.1.1). Catalysed by aspartate aminotransferase: aspC (CBO1804), aspC (CBO2399); aspartate aminotransferase: CBO1014.
- L-Aspartate => Oxaloacetate. L-Aspartate + H2O + Oxygen <=> Oxaloacetate + Ammonia + Hydrogen peroxide (R00357, EC 1.4.3.16). Catalysed by L-aspartate oxidase: nadB (CBO1447A).
- L-Aspartate => L-Alanine. L-Aspartate <=> L-Alanine + CO2 (R00397, EC 4.1.1.12). Catalysed by aspartate 4-decarboxylase: asdA (CBO1166).
- L-Aspartate => L-Asparagine. ATP + L-Aspartate + Ammonia <=> AMP + Diphosphate + L-Asparagine (R00483, EC 6.3.1.1). Catalysed by aspartate--ammonia ligase: asnA (CBO1504).
- L-Asparagine => L-Aspartate. L-Asparagine + H2O <=> L-Aspartate + Ammonia (R00485, EC 3.5.1.1). Catalysed by L-asparaginase: CBO2516.
- L-Aspartate <=> L-Asparagine. ATP + L-Aspartate + L-Glutamine + H2O <=> AMP + Diphosphate + L-Asparagine + L-Glutamate (R00578, EC 6.3.5.4). Catalysed by asparagine synthase (glutamine-hydrolysing): CBO2706.
- L-Aspartate => N6-(1,2-Dicarboxyethyl)-AMP. GTP + IMP + L-Aspartate <=> GDP + Orthophosphate + N6-(1,2-Dicarboxyethyl)-AMP (R01135, EC 6.3.4.4). Catalysed by adenylosuccinate synthase: purA (CBO3616).
- N6-(1,2-Dicarboxyethyl)-AMP => Fumarate. N6-(1,2-Dicarboxyethyl)-AMP <=> Fumarate + AMP (R01083, EC 4.3.2.2). Catalysed by adenylosuccinate lyase: CBO2396.
- L-Aspartate => N-Carbamoyl-L-aspartate. Carbamoyl phosphate + L-Aspartate <=> Orthophosphate + N-Carbamoyl-L-aspartate (R01397, EC 2.1.3.2). Catalysed by aspartate carbamoyltransferase catalytic subunit: pyrB (CBO3241); aspartate carbamoyltransferase regulatory subunit: pyrI (CBO3240).
- L-Aspartate => N-(L-Arginino)succinate. ATP + L-Citrulline + L-Aspartate <=> AMP + Diphosphate + N-(L-Arginino)succinate (R01954, EC 6.3.4.5). Catalysed by argininosuccinate synthase: argG (CBO2670).
- N-(L-Arginino)succinate => Fumarate. N-(L-Arginino)succinate <=> Fumarate + L-Arginine (R01086, EC 4.3.2.1). Catalysed by argininosuccinate lyase: argH (CBO2669).

Compounds on the reference map, across all species:
Ammonia; Pyruvate; L-Glutamate; 2-Oxoglutarate; Oxaloacetate; L-Alanine; Succinate; L-Aspartate; L-Glutamine; Fumarate; L-Asparagine; Citrate; Carbamoyl phosphate; Succinate semialdehyde; 4-Aminobutanoate; D-Glucosamine 6-phosphate; D-Aspartate; N-Carbamoyl-L-aspartate; 2-Oxoglutaramate; N-Acetyl-L-aspartate; 2-Oxosuccinamate; 5-Phosphoribosylamine; N-(L-Arginino)succinate; N6-(1,2-Dicarboxyethyl)-AMP; (S)-1-Pyrroline-5-carboxylate; N-Acetylaspartylglutamate; beta-Citryl-L-glutamate; N-Acetylaspartylglutamylglutamate

The pathway described above: Alanine, aspartate and glutamate metabolism - Clostridium botulinum A ATCC 3502
KEGG pathway cbo00250
Class: Metabolism > Amino acid metabolism

Related pathways:
- Glycolysis / Gluconeogenesis; Citrate cycle (TCA cycle); Arginine biosynthesis; Purine metabolism; Pyrimidine metabolism; Glycine, serine and threonine metabolism; Monobactam biosynthesis; Lysine biosynthesis; Arginine and proline metabolism; Histidine metabolism; beta-Alanine metabolism; Cyanoamino acid metabolism; D-Amino acid metabolism; Glutathione metabolism; Amino sugar and nucleotide sugar metabolism; Pyruvate metabolism; Glyoxylate and dicarboxylate metabolism; Butanoate metabolism; Nicotinate and nicotinamide metabolism; Pantothenate and CoA biosynthesis; Porphyrin metabolism; Nitrogen metabolism
